O-Antigen nucleotide sugar biosynthesis - Phaeobacter inhibens 2.10
KEGG pathway pgl00541
Organism: Phaeobacter inhibens 2.10 (Prokaryotes > Bacteria > Alphaproteobacteria > Phaeobacter)
Genes are placed on KEGG's reference pathway by orthology. The organism may not use every step.
Class: Metabolism > Glycan biosynthesis and metabolism

dTDP-L-Rha biosynthesis, Glc-1P => dTDP-L-Rha (module M00793, complete in this genome):
1) D-Glucose 1-phosphate => dTDP-glucose. dTTP + D-Glucose 1-phosphate <=> Diphosphate + dTDP-glucose (R02328, EC 2.7.7.24). Catalysed by glucose-1-phosphate thymidylyltransferase: rfbA (PGA2_71p220).
2) dTDP-glucose => dTDP-4-oxo-6-deoxy-D-glucose. dTDP-glucose <=> dTDP-4-oxo-6-deoxy-D-glucose + H2O (R06513, EC 4.2.1.46). Catalysed by dTDP-glucose 4,6-dehydratase: rffG (PGA2_71p240).
3) dTDP-4-oxo-6-deoxy-D-glucose <=> dTDP-4-dehydro-beta-L-rhamnose (R06514, EC 5.1.3.13). Catalysed by dTDP-4-dehydrorhamnose 3,5-epimerase: rfbC (PGA2_71p250).
4) dTDP-4-dehydro-beta-L-rhamnose => dTDP-L-rhamnose. dTDP-L-rhamnose + NADP+ <=> dTDP-4-dehydro-beta-L-rhamnose + NADPH + H+ (R02777, EC 1.1.1.133). Catalysed by dTDP-4-dehydrorhamnose reductase: rfbD (PGA2_71p230).

GDP-L-Fuc biosynthesis, GDP-Man => GDP-L-Fuc (module M01016, complete in this genome):
1) GDP-mannose => GDP-4-dehydro-6-deoxy-D-mannose. GDP-mannose <=> GDP-4-dehydro-6-deoxy-D-mannose + H2O (R00888, EC 4.2.1.47). Catalysed by GDPmannose 4,6-dehydratase: gmd (PGA2_71p310), gmd (PGA2_c01920).
2) GDP-4-dehydro-6-deoxy-D-mannose => GDP-L-fucose. GDP-L-fucose + NADP+ <=> GDP-4-dehydro-6-deoxy-D-mannose + NADPH + H+ (R05692, EC 1.1.1.271). Catalysed by GDP-L-fucose synthase: fcl (PGA2_71p300).

CDP-Abe biosynthesis, Glc-1P => CDP-Abe (module M01030, partly present):
1) D-Glucose 1-phosphate <=> CDP-glucose. CTP + D-Glucose 1-phosphate <=> Diphosphate + CDP-glucose (R00956, EC 2.7.7.33). Catalysed by glucose-1-phosphate cytidylyltransferase: rfbF (PGA2_c18830).
2) CDP-glucose => CDP-4-dehydro-6-deoxy-D-glucose. CDP-glucose <=> CDP-4-dehydro-6-deoxy-D-glucose + H2O (R02426, EC 4.2.1.45). Catalysed by CDP-glucose 4,6-dehydratase: rfbG (PGA2_c18820).
3) CDP-4-dehydro-6-deoxy-D-glucose => CDP-4-dehydro-3,6-dideoxy-D-glucose. CDP-4-dehydro-3,6-dideoxy-D-glucose + NAD+ + H2O <=> CDP-4-dehydro-6-deoxy-D-glucose + NADH + H+ (R03391, EC 1.17.1.1). Catalysed by CDP-4-dehydro-6-deoxyglucose reductase, E1: PGA2_c01910, rfbH (PGA2_c18840). Alternatively: CDP-4-dehydro-3,6-dideoxy-D-glucose + NADP+ + H2O <=> CDP-4-dehydro-6-deoxy-D-glucose + NADPH + H+ (R03392, EC 1.17.1.1). Catalysed by CDP-4-dehydro-6-deoxyglucose reductase, E1: PGA2_c01910, rfbH.
4) CDP-4-dehydro-3,6-dideoxy-D-glucose => CDP-abequose. Reaction R08711. No gene is listed for this step.

CMP-KDO biosynthesis, ribulose-5P => CMP-KDO (module M00063, partly present):
1) D-Ribulose 5-phosphate <=> D-Arabinose 5-phosphate. D-Arabinose 5-phosphate <=> D-Ribulose 5-phosphate (R01530, EC 5.3.1.13). Catalysed by arabinose-5-phosphate isomerase: kdsD (PGA2_c34210).
2) D-Arabinose 5-phosphate => 3-Deoxy-D-manno-octulosonate 8-phosphate. 3-Deoxy-D-manno-octulosonate 8-phosphate + Orthophosphate <=> Phosphoenolpyruvate + D-Arabinose 5-phosphate + H2O (R03254, EC 2.5.1.55). Catalysed by 2-dehydro-3-deoxyphosphooctonate aldolase (KDO 8-P synthase): kdsA (PGA2_c22360).
3) 3-Deoxy-D-manno-octulosonate 8-phosphate => 3-Deoxy-D-manno-octulosonate. Reaction R03350. No gene is listed for this step.
4) 3-Deoxy-D-manno-octulosonate => CMP-3-deoxy-D-manno-octulosonate. CTP + 3-Deoxy-D-manno-octulosonate <=> Diphosphate + CMP-3-deoxy-D-manno-octulosonate (R03351, EC 2.7.7.38). Catalysed by 3-deoxy-manno-octulosonate cytidylyltransferase (CMP-KDO synthetase): kdsB (PGA2_c32700).

UDP-GalNAcA biosynthesis, UDP-GlcNAc => UDP-GalNAcA (module M01036, partly present):
1) UDP-N-acetyl-alpha-D-glucosamine => UDP-N-acetyl-2-amino-2-deoxy-D-glucuronate. UDP-N-acetyl-alpha-D-glucosamine + 2 NAD+ + H2O <=> UDP-N-acetyl-2-amino-2-deoxy-D-glucuronate + 2 NADH + 2 H+ (R00421, EC 1.1.1.136). Catalysed by UDP-N-acetyl-D-glucosamine/UDP-N-acetyl-D-galactosamine dehydrogenase: PGA2_239p2030.
2) UDP-N-acetyl-2-amino-2-deoxy-D-glucuronate <=> UDP-N-acetyl-D-galactosaminuronic acid. Reaction R08706. No gene is listed for this step.
3) From the substrate of step 1: UDP-N-acetyl-alpha-D-glucosamine => UDP-N-acetyl-D-galactosamine. Reaction R00418. No gene is listed for this step.
4) UDP-N-acetyl-D-galactosamine => UDP-N-acetyl-D-galactosaminuronic acid. UDP-N-acetyl-D-galactosamine + 2 NAD+ + H2O <=> UDP-N-acetyl-D-galactosaminuronic acid + 2 NADH + 2 H+ (R06894, EC 1.1.1.-). Catalysed by UDP-N-acetyl-D-glucosamine/UDP-N-acetyl-D-galactosamine dehydrogenase: PGA2_239p2030.

Further reactions:
UDP-glucose => UDP-glucuronate. UDP-glucose + H2O + 2 NAD+ <=> UDP-glucuronate + 2 NADH + 2 H+ (R00286, EC 1.1.1.22). Catalysed by UDPglucose 6-dehydrogenase: ugd (PGA2_71p470).
D-Mannose 1-phosphate <=> GDP-mannose. GTP + D-Mannose 1-phosphate <=> Diphosphate + GDP-mannose (R00885, EC 2.7.7.13). Catalysed by mannose-1-phosphate guanylyltransferase / mannose-6-phosphate isomerase: algA (PGA2_71p290), PGA2_c18420.
D-Glucose 1-phosphate <=> UDP-glucose. UTP + D-Glucose 1-phosphate <=> Diphosphate + UDP-glucose (R00289, EC 2.7.7.9). Catalysed by UTP--glucose-1-phosphate uridylyltransferase: celA (PGA2_c32690).
N-Acetyl-alpha-D-glucosamine 1-phosphate => UDP-N-acetyl-alpha-D-glucosamine. UTP + N-Acetyl-alpha-D-glucosamine 1-phosphate <=> Diphosphate + UDP-N-acetyl-alpha-D-glucosamine (R00416, EC 2.7.7.23). Catalysed by bifunctional UDP-N-acetylglucosamine pyrophosphorylase / glucosamine-1-phosphate N-acetyltransferase: glmU (PGA2_c10100).

Modules complete in this genome:
dTDP-L-Rha biosynthesis, Glc-1P => dTDP-L-Rha (M00793)
GDP-L-Fuc biosynthesis, GDP-Man => GDP-L-Fuc (M01016)
